Generic genome-scale metabolic model of Homo sapiens (vttresearch/Comp2GPR): Tyrosine metabolism
Organism: Homo sapiens
147 reactions and 106 genes.
The model file names no subsystems; reactions are grouped by the subsystem or pathway that their identifiers have in BiGG, VMH, KEGG or MetaCyc, so a group may be only a fragment of its pathway.

reaction | equation | compartment | EC | gene rule | PMID
MAR02192: 3-Methoxy-4-Hydroxyphenylacetaldehyde:NAD+ Oxidoreductase Tyrosine Metabolism | 3-methoxy-4-hydroxyphenylacetaldehyde + H2O + NAD+ ⇌ 2 H+ + homovanillate + NADH | mitochondria | 1.2.1.5 | ALDH3B1 or ALDH3A1 or ALDH3B2 or ALDH1A3 | 17379813, 18621017
MAR02195: 3-Methoxy-4-Hydroxyphenylacetaldehyde:NADP+ Oxidoreductase Tyrosine Metabolism | 3-methoxy-4-hydroxyphenylacetaldehyde + H2O + NADP+ → 2 H+ + homovanillate + NADPH | mitochondria | 1.2.1.5 | ALDH3B1 or ALDH3A1 or ALDH3B2 | 1898068
MAR02536: Steryl-Sulfatase | 3,3-diiodo-L-thyronine-4-O-sulfate + H2O ⇌ 3,3-diiodo-L-thyronine + H+ + sulfate | Golgi apparatus | 3.1.6.2 | STS | 11861502, 2765556, 3988241, 7263841, 8767510
MAR02539: Steryl-Sulfatase | 3,5-diiodo-L-thyronine-4-O-sulfate + H2O ⇌ 3,5-diiodo-L-thyronine + H+ + sulfate | Golgi apparatus | 3.1.6.2 | STS | 11861502, 2765556, 3988241, 7263841, 8767510
MAR02595: Steryl-Sulfatase | 3-monoiodo-L-thyronine-4-O-sulfate + H2O ⇌ 3-monoiodo-L-thyronine + H+ + sulfate | Golgi apparatus | 3.1.6.2 | STS | 11861502, 2765556, 3988241, 7263841, 8767510
MAR02538: Steryl-Sulfatase | 3,3-diiodo-L-thyronine-4-O-sulfate + H2O ⇌ 3,3-diiodo-L-thyronine + H+ + sulfate | endoplasmic reticulum | 3.1.6.2 | STS | 11861502, 2765556, 3988241, 7263841, 8767510
MAR06830: glucuronosyltransferase (3,3-diiodo-L-thyronine) | 3,3-diiodo-L-thyronine + UDP-glucuronate → 3,3-diiodo-L-thyronine-beta-D-glucuronoside + H+ + UDP | endoplasmic reticulum | 2.4.1.17 | UGT2B10 or UGT2A3 or UGT2B28 or UGT3A1 or UGT2B4 or UGT1A6 or UGT3A2 or UGT2B7 or UGT2A1 or UGT2B15 or UGT2B17 or UGT2B11 or UGT1A5 or UGT1A9 or UGT1A1 or UGT1A8 or UGT1A10 or UGT1A3 or UGT1A7 or UGT1A4 | 7263841
MAR02589: Steryl-Sulfatase | 3,5-diiodo-L-thyronine-4-O-sulfate + H2O ⇌ 3,5-diiodo-L-thyronine + H+ + sulfate | endoplasmic reticulum | 3.1.6.2 | STS | 11861502, 2765556, 3988241, 7263841, 8767510
MAR06843: glucuronosyltransferase (3,5-diiodo-L-thyronine) | 3,5-diiodo-L-thyronine + UDP-glucuronate → 3,5-diiodo-L-thyronine-beta-D-glucuronoside + H+ + UDP | endoplasmic reticulum | 2.4.1.17 | UGT2B10 or UGT2A3 or UGT2B28 or UGT3A1 or UGT2B4 or UGT1A6 or UGT3A2 or UGT2B7 or UGT2A1 or UGT2B15 or UGT2B17 or UGT2B11 or UGT1A5 or UGT1A9 or UGT1A1 or UGT1A8 or UGT1A10 or UGT1A3 or UGT1A7 or UGT1A4 | 3988241, 7263841, 8333863
MAR02597: Steryl-Sulfatase | 3-monoiodo-L-thyronine-4-O-sulfate + H2O ⇌ 3-monoiodo-L-thyronine + H+ + sulfate | endoplasmic reticulum | 3.1.6.2 | STS | 11861502, 2765556, 3988241, 7263841, 8767510
MAR02617: Glucuronosyltransferase | UDP-glucuronate + 3,5,3,5-Tetraiodothyroacetate → H+ + UDP + 3,5,3,5-Tetraiodothyroacetate-Beta-D-Glucuronoside | endoplasmic reticulum | 2.4.1.17 | UGT2B10 or UGT2B28 or UGT2B4 or UGT1A6 or UGT2B7 or UGT2B15 or UGT2B17 or UGT2B11 or UGT1A5 or UGT1A9 or UGT1A1 or UGT1A10 or UGT1A3 or UGT1A7 or UGT1A4 | 3090812, 7364927, 8070342, 9633995
MAR02627: Glucuronosyltransferase | UDP-glucuronate + 3,3,5-Triiodothyroacetate → H+ + UDP + 3,3,5-Triiodothyroacetate-Beta-D-Glucuronoside | endoplasmic reticulum | 2.4.1.17 | UGT2B10 or UGT2B28 or UGT2B4 or UGT1A6 or UGT2B7 or UGT2B15 or UGT2B17 or UGT2B11 or UGT1A5 or UGT1A9 or UGT1A1 or UGT1A10 or UGT1A3 or UGT1A7 or UGT1A4 | 2229315, 8070342, 9633995
MAR02631: Glucuronosyltransferase | UDP-glucuronate + 3,5,3-Triiodothyroacetate → H+ + UDP + 3,5,3-Triiodothyroacetate-Beta-D-Glucuronoside | endoplasmic reticulum | 2.4.1.17 | UGT2B10 or UGT2B28 or UGT2B4 or UGT1A6 or UGT2B7 or UGT2B15 or UGT2B17 or UGT2B11 or UGT1A5 or UGT1A9 or UGT1A1 or UGT1A10 or UGT1A3 or UGT1A7 or UGT1A4 | 2229315, 8070342, 9633995
MAR02637: Glucuronosyltransferase | UDP-glucuronate + 3,5-Diiodothyroacetate → H+ + UDP + 3,5-Diiodothyroacetate-Beta-D-Glucuronoside | endoplasmic reticulum | 2.4.1.17 | UGT2B10 or UGT2B28 or UGT2B4 or UGT1A6 or UGT2B7 or UGT2B15 or UGT2B17 or UGT2B11 or UGT1A5 or UGT1A9 or UGT1A1 or UGT1A10 or UGT1A3 or UGT1A7 or UGT1A4 | 2627761, 7410532, 8070342, 9633995
MAR02995: Glutathione Transferase | GSH + L-dopaquinone ⇌ 5-S-glutathionyl-L-dopa | peroxisome | 2.5.1.18 | GSTK1 | 10903891
MAR03154: Glutathione Transferase | adrenochrome + GSH ⇌ 5-S-glutathionyl-adrenochrome hydroquinone | peroxisome | 2.5.1.18 | GSTK1 | 9038184, 9164836
MAR03155: Glutathione Transferase | GSH + noradrenochrome ⇌ 5-S-glutathionyl-noradrenochrome hydroquinone | peroxisome | 2.5.1.18 | GSTK1 | 9038184, 9164836
MAR03159: Glutathione Transferase | GSH + L-dopachrome ⇌ 5-S-glutathionyl-dopachrome hydroquinone | peroxisome | 2.5.1.18 | GSTK1 | 10903891
MAR03161: Glutathione Transferase | dopaminochrome + GSH ⇌ 5-S-glutathionyl-aminochrome reduced | peroxisome | 2.5.1.18 | GSTK1 | 10783391, 12042665, 12618591, 12720545, 14742434, 1885604, 2034681, 2345169, 7587384, 7789971, 8276420, 8307579, 8473333, 8617495, 8703034, 9278457, 9396740, 9417084, 9480897, 9503014
MAR03391: Peroxidase | dopamine + H2O2 → dopamine-O-quinone + 2 H2O | lysosome | 1.11.1.7 | MPO | 9164836
MAR03392: Peroxidase | dopamine + H2O2 → dopamine-O-quinone + 2 H2O | peroxisome | 1.11.1.7 | - | 9164836
MAR03046: Glutathione Transferase | dopamine-O-quinone + GSH ⇌ 5-S-glutathionyl-dopamine | peroxisome | 2.5.1.18 | GSTK1 | 10903891, 9164836
MAR03613: Tyrosinase | hordenine + O2 → H2O + N,N-dimethyldopaminequinone | Golgi apparatus | 1.14.18.1 | TYR | 10620346
MAR03614: Tyrosinase | hordenine + O2 → H2O + N,N-dimethyldopaminequinone | lysosome | 1.14.18.1 | TYR | 10620346
MAR04015: Methionine Synthase | noradrenaline → 5 H+ + noradrenochrome | endoplasmic reticulum | 2.1.1.13 | - | -
MAR06734: salsolinol hydrolysis | H2O + salsolinol ⇌ acetaldehyde + dopamine | cytosol | - | - | 8891913, 10556560, 8891913, 10556560, 8891913, 10556560
MAR06765: 3-methoxytyramine to N-methylsalsolinol conversion | 3-methoxytyramine + acetaldehyde ⇌ H2O + N-methylsalsolinol | cytosol | - | - | 8891913, 10556560, 8891913, 8891913, 10556560, 10556560
MAR06741: dopamine,ascorbate:oxygen oxidoreductase (beta-hydroxylating) | ascorbate + dopamine + O2 → dehydroascorbic acid + H2O + noradrenaline | cytosol | 1.14.17.1 | DBH | -
MAR06742: 4,6,7-trihydroxy-1,2,3,4-tetrahydroisoquinoline hydrolysis | 4,6,7-trihydroxy-1,2,3,4-tetrahydroisoquinoline + H2O ⇌ formaldehyde + noradrenaline | cytosol | - | - | 8891913
MAR06744: N-methyl-4,6,7-trihydroxy-1,2,3,4-tetrahydroisoquinoline hydrolysis | H+ + H2O + N-methyl-4,6,7-trihydroxy-1,2,3,4-tetrahydroisoquinoline ⇌ adrenaline + formaldehyde | cytosol | - | - | 8891913
MAR06745: monoamine oxidase (adrenaline) | adrenaline + H2O + O2 → 3,4-dihydroxymandelaldehyde + H2O2 + methylamine | cytosol | 1.4.3.4 | MAOB or MAOA | -
MAR06753: 3,4-Dihydroxymandelaldehyde:NAD+ oxidoreductase | 3,4-dihydroxymandelaldehyde + H2O + NAD+ → 3,4-dihydroxymandelate + 2 H+ + NADH | cytosol | 1.2.1.5 | ALDH3B1 or ALDH3A1 or ALDH3B2 or ALDH1A3 | 10424772, 11958479, 3466164
MAR06755: S-Adenosyl-L-methionine:catechol O-methyltransferase | 3,4-dihydroxymandelate + SAM ⇌ H+ + SAH + vanillylmandelate | cytosol | 2.1.1.6 | COMT or LRRC51 | -
MAR06754: 3,4-Dihydroxymandelaldehyde:NADP+ oxidoreductase | 3,4-dihydroxymandelaldehyde + H2O + NADP+ → 3,4-dihydroxymandelate + 2 H+ + NADPH | cytosol | 1.2.1.5 | ALDH3B1 or ALDH3A1 or ALDH3B2 | 11790142, 12604221
MAR06756: 3,4-dihydroxyphenylethyleneglycol:NAD+ oxidoreductase | 3,4-dihydroxymandelaldehyde + H+ + NADH ⇌ 3,4-dihydroxyphenylethyleneglycol + NAD+ | cytosol | 1.1.1.1 | ADHFE1 or ADH6 or ADH1A or ADH7 or ADH5 or ADH4 or ADH1C | -
MAR06757: S-Adenosyl-L-methionine:catechol O-methyltransferase | 3,4-dihydroxyphenylethyleneglycol + SAM → 3-methoxy-4-hydroxyphenylethyleneglycol + H+ + SAH | cytosol | 2.1.1.6 | COMT or LRRC51 | -
MAR08529: methylamine:oxygen oxidoreductase (deaminating) (copper-containing) | H2O + methylamine + O2 → formaldehyde + H+ + H2O2 + NH3 | cytosol | 1.4.3.21, 1.4.3.22 | AOC1 or AOC3 or AOC2 | 11136547, 14715500, 9131641
MAR06807: 6,7-dihydroxy-1,2,3,4-tetrahydroisoquinoline hydrolysis | 6,7-dihydroxy-1,2,3,4-tetrahydroisoquinoline + H2O ⇌ dopamine + formaldehyde | cytosol | - | - | 8891913
MAR06758: monoamine oxidase (dopamine) | dopamine + H2O + O2 → 3,4-dihydroxyphenylacetaldehyde + H+ + H2O2 + NH3 | cytosol | 1.4.3.4, 1.4.3.21, 1.4.3.22 | AOC1 or MAOB or AOC3 or AOC2 or MAOA | -
MAR06759: 3,4-Dihydroxyphenylacetaldehyde hydro-lyase (adding dopamine) | 3,4-dihydroxyphenylacetaldehyde + dopamine ⇌ H2O + norlaudanosoline | cytosol | 3.5.99.14 | - | 8891913, 10556560, 8891913, 8891913, 10556560, 10556560
MAR06761: 3,4-Dihydroxyphenylacetaldehyde:NADP+ oxidoreductase | 3,4-dihydroxyphenylacetaldehyde + H2O + NADP+ → 3,4-dihydroxyphenylacetate + 2 H+ + NADPH | cytosol | 1.2.1.5 | ALDH3B1 or ALDH3A1 or ALDH3B2 | -
MAR06762: S-Adenosyl-L-methionine:catechol O-methyltransferase | 3,4-dihydroxyphenylacetate + SAM → H+ + homovanillate + SAH | cytosol | 2.1.1.6 | COMT or LRRC51 | -
MAR12005: 3, 4-Dihydroxyphenylethanol:NADP+ Reductase | 3,4-dihydroxyphenylacetaldehyde + H+ + NADPH → NADP+ + 3,4-Dihydroxyphenylethanol | cytosol | 1.1.1.2 | AKR1A1 | 10797558
MAR06763: S-Adenosyl-L-methionine:catechol O-methyltransferase | dopamine + SAM → 3-methoxytyramine + H+ + SAH | cytosol | 2.1.1.6 | COMT or LRRC51 | -
MAR06764: 3-Methoxytyramine:oxygen oxidoreductase (deaminating) (copper-containing) | 3-methoxytyramine + H2O + O2 → 3-methoxy-4-hydroxyphenylacetaldehyde + H+ + H2O2 + NH3 | cytosol | 1.4.3.4 | MAOB or MAOA | -
MAR06766: 3-Methoxy-4-hydroxyphenylacetaldehyde:NAD+ oxidoreductase | 3-methoxy-4-hydroxyphenylacetaldehyde + H2O + NAD+ → 2 H+ + homovanillate + NADH | cytosol | 1.2.1.5 | ALDH3B1 or ALDH3A1 or ALDH3B2 or ALDH1A3 | 17379813, 18621017
MAR06767: 3-Methoxy-4-hydroxyphenylacetaldehyde:NADP+ oxidoreductase | 3-methoxy-4-hydroxyphenylacetaldehyde + H2O + NADP+ → 2 H+ + homovanillate + NADPH | cytosol | 1.2.1.5 | ALDH3B1 or ALDH3A1 or ALDH3B2 | 1898068
MAR06808: peroxidase (dopamine) | dopamine + H2O2 → dopamine-O-quinone + 2 H2O | cytosol | 1.11.1.7 | EPX or LPO | 9164836
MAR06811: glutathione transferase (5-S-glutathionyl-dopamine) | 5-S-glutathionyl-dopamine ⇌ dopamine-O-quinone + GSH | cytosol | 2.5.1.18 | MGST1 or GSTO2 or GSTP1 or MGST2 or GSTZ1 or GSTT2B or GSTM1 or GSTM5 or GSTM3 or MGST3 or GSTO1 or HPGDS or GSTM4 or GSTA4 or GSTA3 or GSTA5 or GSTK1 or GSTM2 or GSTA1 or GSTA2 | 9164836, 10903891
MAR12017: Dopamine-O-Quinone Oxidase | dopamine-O-quinone + H2O2 → H2O + 6-Hydroxydopamine-Quinone | cytosol | - | - | 10563835
MAR12018: Dopamine-O-Quinone Cysteine Addition | cysteine + dopamine-O-quinone → 5-S-Cysteinyldopamine | cytosol | - | - | 9952424
MAR06815: glutathione transferase (5-S-glutathionyl-aminochrome reduced) | 5-S-glutathionyl-aminochrome reduced ⇌ dopaminochrome + GSH | cytosol | 2.5.1.18 | MGST1 or GSTO2 or GSTP1 or MGST2 or GSTZ1 or GSTT2B or GSTM1 or GSTM5 or GSTM3 or MGST3 or GSTO1 or HPGDS or GSTM4 or GSTA4 or GSTA3 or GSTA5 or GSTK1 or GSTM2 or GSTA1 or GSTA2 | 9503014, 8307579, 9480897, 9480897, 2034681, 2345169, 2345169, 8276420, 8473333, 1885604, 7587384, 8617495, 7789971, 9396740, 9417084, 8703034, 9278457, 10783391, 12618591, 12618591, 12042665, 12720545, 14742434
MAR12022: 2, 3-Dihydro-1H-Indole-5, 6-Dione Tautomerization | 2,3-Dihydro-1H-Indole-5,6-Dione ⇌ dopaminochrome | cytosol | - | - | -
MAR12024: Tyrosinase: 5, 6-Dihydroxyindole Oxygen Oxidoreductase | 2 dopaminochrome + O2 → 2 H2O + 2 indole-5,6-quinone | cytosol | 1.14.18.1 | TYR | 24548101
MAR08540: 5,6-dihydroxyindole-2-carboxylate to eumelanin conversion | 5,6-dihydroxyindole-2-carboxylate + O2 + indole-5,6-quinone → H2O + eumelanin | cytosol | - | - | -
MAR06820: glutathione transferase (5-S-glutathionyl-adrenochrome hydroquinone) | 5-S-glutathionyl-adrenochrome hydroquinone ⇌ adrenochrome + GSH | cytosol | 2.5.1.18 | MGST1 or GSTO2 or GSTP1 or MGST2 or GSTZ1 or GSTT2B or GSTM1 or GSTM5 or GSTM3 or MGST3 or GSTO1 or HPGDS or GSTM4 or GSTA4 or GSTA3 or GSTA5 or GSTK1 or GSTM2 or GSTA1 or GSTA2 | 9164836, 9038184
MAR06824: glutathione transferase (5-S-glutathionyl-noradrenochrome hydroquinone) | 5-S-glutathionyl-noradrenochrome hydroquinone ⇌ GSH + noradrenochrome | cytosol | 2.5.1.18 | MGST1 or GSTO2 or GSTP1 or MGST2 or GSTZ1 or GSTT2B or GSTM1 or GSTM5 or GSTM3 or MGST3 or GSTO1 or HPGDS or GSTM4 or GSTA4 or GSTA3 or GSTA5 or GSTK1 or GSTM2 or GSTA1 or GSTA2 | 9038184, 9164836
MAR06883: glutathione transferase (5-S-glutathionyl-L-dopa) | 5-S-glutathionyl-L-dopa ⇌ GSH + L-dopaquinone | cytosol | 2.5.1.18 | MGST1 or GSTO2 or GSTP1 or MGST2 or GSTZ1 or GSTT2B or GSTM1 or GSTM5 or GSTM3 or MGST3 or GSTO1 or HPGDS or GSTM4 or GSTA4 or GSTA3 or GSTA5 or GSTK1 or GSTM2 or GSTA1 or GSTA2 | 10903891, 10903891, 10903891, 10903891
MAR06886: glutathione transferase (5-S-glutathionyl-dopachrome hydroquinone) | 5-S-glutathionyl-dopachrome hydroquinone ⇌ GSH + L-dopachrome | cytosol | 2.5.1.18 | MGST1 or GSTO2 or GSTP1 or MGST2 or GSTZ1 or GSTT2B or GSTM1 or GSTM5 or GSTM3 or MGST3 or GSTO1 or HPGDS or GSTM4 or GSTA4 or GSTA3 or GSTA5 or GSTK1 or GSTM2 or GSTA1 or GSTA2 | 10903891
MAR12023: 2, 3-Dihydro-1H-Indole-5, 6-Dione Glutathione Conjugation | GSH + 2,3-Dihydro-1H-Indole-5,6-Dione ⇌ 4-S-Glutathionyl-5,6-Dihydroxyindoline | cytosol | 2.5.1.18 | GSTM2 | 24548101
MAR03599: L-dopachrome reduction | H+ + L-dopachrome + NADH ⇌ 2-carboxy-2,3-dihydro-5,6-dihydroxyindole + NAD+ | cytosol | - | - | 11744399
MAR06875: 2-carboxy-2,3-dihydro-5,6-dihydroxyindole to L-dopaquinone conversion | 2-carboxy-2,3-dihydro-5,6-dihydroxyindole + H+ ⇌ L-dopaquinone | cytosol | - | - | 11744399
MAR06877: 5-S-cysteinyldopa to cysteine conversion | 5-S-cysteinyldopa ⇌ cysteine + L-dopaquinone | cytosol | - | - | 8931873, 8819121, 8819121, 8931873, 8819121, 8931873
MAR08533: tyrosinase (2-carboxy-2,3-dihydro-5,6-dihydroxyindole) | 2 2-carboxy-2,3-dihydro-5,6-dihydroxyindole + O2 → 2 H2O + 2 L-dopachrome | cytosol | 1.14.18.1 | TYR | -
MAR06888: L-Dopachrome delta7-delta2-isomerase | L-dopachrome → 5,6-dihydroxyindole-2-carboxylate | cytosol | 5.3.3.12 | DCT | -
MAR01816: Tyrosinase | 5,6-dihydroxyindole-2-carboxylate → Melanin | cytosol | 1.14.18.- | TYRP1 | 9434945
MAR06889: tyrosinase (5,6-dihydroxyindole-2-carboxylate) | 5,6-dihydroxyindole-2-carboxylate + O2 → 5,6-indolequinone-2-carboxylate + H2O2 | cytosol | 1.1.3.-, 1.14.18.1 | TYR or TYRP1 | 11171088, 11171088
MAR12012: L-Dopachrome Decarboxylation | H+ + L-dopachrome → CO2 + dopaminochrome | cytosol | - | - | 23683503
MAR07689: aryl sulfotransferase (dopamine) | dopamine + PAPS → dopamine-3-O-sulfate + H+ + PAP | cytosol | 2.8.2.1 | SULT1A1 or SULT1A2 or SULT1A4 or SULT1A3 | -
MAR12001: Dopamine 4-O-Sulfotransferase | dopamine + PAPS → H+ + PAP + Dopamine 4-O-Sulphate | cytosol | 2.8.2.1 | SULT1A1 or SULT1A3 | 23683503
MAR12002: Dopamine 4-O-Glucuronidation | dopamine + UDP-glucuronate → H+ + UDP + Dopamine-4-O-Glucuronide | cytosol | 2.4.1.17 | - | 19116261
MAR12003: Dopamine 3-O-Glucuronidation | dopamine + UDP-glucuronate → H+ + UDP + Dopamine-3-O-Glucuronide | cytosol | 2.4.1.17 | - | 23683503
MAR12004: Tyrosinase: Dopamine Oxidation | 2 dopamine + O2 → 2 dopamine-O-quinone + 2 H2O | cytosol | 1.14.18.1 | TYR | 10563835
MAR06746: S-Adenosyl-L-methionine:catechol O-methyltransferase | adrenaline + SAM → H+ + L-metanephrine + SAH | cytosol | 2.1.1.6 | COMT or LRRC51 | -
MAR06747: L-Metanephrine:oxygen oxidoreductase (deaminating) (flavin-containing) | H2O + L-metanephrine + O2 → 3-methoxy-4-hydroxyphenylglycolaldehyde + H2O2 + methylamine | cytosol | 1.4.3.4 | MAOB or MAOA | -
MAR06748: 3-Methoxy-4-hydroxyphenylglycolaldehyde:NAD+ oxidoreductase | 3-methoxy-4-hydroxyphenylglycolaldehyde + H2O + NAD+ → 2 H+ + NADH + vanillylmandelate | cytosol | 1.2.1.5 | ALDH3B1 or ALDH3A1 or ALDH3B2 | 17379813, 18621017
MAR06749: 3-Methoxy-4-hydroxyphenylglycolaldehyde:NADP+ oxidoreductase | 3-methoxy-4-hydroxyphenylglycolaldehyde + H2O + NADP+ → 2 H+ + NADPH + vanillylmandelate | cytosol | 1.2.1.5 | ALDH3B1 or ALDH3A1 or ALDH3B2 | 17379813, 18621017
MAR06743: S-Adenosyl-L-methionine:phenylethanolamine N-methyltransferase | noradrenaline + SAM → adrenaline + H+ + SAH | cytosol | 2.1.1.28 | PNMT | -
MAR06750: S-Adenosyl-L-methionine:catechol O-methyltransferase | noradrenaline + SAM → H+ + normetanephrine + SAH | cytosol | 2.1.1.6 | COMT or LRRC51 | -
MAR06751: L-Normetanephrine:oxygen oxidoreductase (deaminating) (copper-containing) | H2O + normetanephrine + O2 → 3-methoxy-4-hydroxyphenylglycolaldehyde + H+ + H2O2 + NH3 | cytosol | 1.4.3.4 | MAOB or MAOA | -
MAR06752: monoamine oxidase (noradrenaline) | H2O + noradrenaline + O2 → 3,4-dihydroxymandelaldehyde + H+ + H2O2 + NH3 | cytosol | 1.4.3.4 | MAOB or MAOA | -
MAR06822: noradrenaline to noradrenochrome conversion | noradrenaline → 5 H+ + noradrenochrome | cytosol | - | - | -
MAR08094: sulfotransferase (noradrenaline) | noradrenaline + PAPS → H+ + norepinephrine sulfate + PAP | cytosol | 2.8.2.1 | SULT1A3 | -
MAR06735: catechol O-methyltransferase (salsolinol) | salsolinol + SAM → H+ + SAH + salsoline | cytosol | 2.1.1.6 | COMT or LRRC51 | 8891913, 10556560, 8891913, 10556560, 10556560, 8891913, 8891913, 10556560
MAR06736: catechol O-methyltransferase (salsolinol) | salsolinol + SAM → H+ + N-methylsalsolinol + SAH | cytosol | 2.1.1.6 | COMT or LRRC51 | 10556560, 8891913, 10556560, 8891913, 10556560, 8891913, 10556560, 8891913
MAR06770: L-Tyrosine:oxygen oxidoreductase (deaminating) | H2O + O2 + tyrosine → 4-hydroxyphenylpyruvate + H+ + H2O2 + NH3 | cytosol | 1.4.3.2 | IL4I1 | 15865, 3207426, 4396841, 7719646, 7999802
MAR06771: 3-(4-Hydroxyphenyl)pyruvate keto-enol-isomerase | 4-hydroxyphenylpyruvate → 2-hydroxy-3-(4-hydroxyphenyl)propenoate | cytosol | 5.3.2.1 | MIF | -
MAR06772: 4-Hydroxyphenylpyruvate:oxygen oxidoreductase (hydroxylating,decarboxylating) | 4-hydroxyphenylpyruvate + O2 → CO2 + homogentisate | cytosol | 1.13.11.27 | HPD | 2014797, 3037254, 4627454
MAR04702: homogentisate hydroxylation | homogentisate + NADPH + O2 → CO2 + gentisate aldehyde + H2O + NADP+ | cytosol | 4.1.1.- | - | -
MAR04703: Gentisate aldehyde:NAD+ oxidoreductase | gentisate aldehyde + H2O + NAD+ → 2,5-dihydroxybenzoate + 2 H+ + NADH | cytosol | 1.2.1.29 | AOX1 | 11569919, 16143537
MAR04704: aldehyde oxidase (gentisate aldehyde) | gentisate aldehyde + H2O + O2 → 2,5-dihydroxybenzoate + H+ + H2O2 | cytosol | 1.2.3.1 | AOX1 | 11569919, 16143537
MAR06774: Homogentisate:oxygen 1,2-oxidoreductase (decyclizing) | homogentisate + O2 → 4-maleylacetoacetate + H+ | cytosol | 1.13.11.5 | HGD | 7705358, 9244427
MAR06776: 4-Maleylacetoacetate cis-trans-isomerase | 4-maleylacetoacetate → fumarylacetoacetate | cytosol | 5.2.1.2 | GSTZ1 | -
MAR06778: 4-fumarylacetoacetate fumarylhydrolase | fumarylacetoacetate + H2O → acetoacetate + fumarate + H+ | cytosol | 3.7.1.2 | FAH | 8364576
MAR11462: Alternative Route for Formation of Succinylacetone, from Fumarylacetoacetate | fumarylacetoacetate + H+ + NADH → NAD+ + Succinyl-Acetoacetate | cytosol | - | - | 270706, 8790725, 12052898, 16448836, 7246125, 8776026
MAR11464: Alternative Route for Formation of Succinylacetone, from Succinyl-Acetoacetate | H+ + Succinyl-Acetoacetate → CO2 + Succinylacetone | cytosol | - | - | 270706, 8790725, 12052898, 16448836, 7246125, 8776026
MAR11463: Alternative Route for Formation of Succinylacetone, from Maleylacetoacetate | 4-maleylacetoacetate + H+ + NADH → NAD+ + Succinyl-Acetoacetate | cytosol | - | - | 270706, 8790725, 12052898, 16448836, 7246125, 8776026
MAR06780: L-tyrosine:2-oxoglutarate aminotransferase | AKG + tyrosine → 4-hydroxyphenylpyruvate + glutamate | mitochondria | 2.6.1.5, 2.6.1.57, 2.6.1.1 | GOT2 or TAT | -
MAR06787: L-tyrosine carboxy-lyase (tyramine-forming) | H+ + tyrosine → CO2 + tyramine | cytosol | 4.1.1.28 | DDC | -
MAR06788: S-Adenosyl-L-methionine:tyramine N-methyltransferase | SAM + tyramine → H+ + N-methyltyramine + SAH | cytosol | 2.1.1.49, 2.1.1.6 | COMT or LRRC51 or INMT | 9813302, 10552930
MAR06802: N-methyltyramine to hordenine conversion | N-methyltyramine + SAM → H+ + hordenine + SAH | cytosol | 2.1.1.- | - | -
MAR06803: tyrosinase (hordenine) | hordenine + O2 → H2O + N,N-dimethyldopaminequinone | cytosol | 1.14.18.1 | TYR | 10620346
MAR06806: N,N-dimethylindoliumolate to N,N-dimethyldopaminequinone conversion | 2 H+ + N,N-dimethylindoliumolate ⇌ N,N-dimethyldopaminequinone | cytosol | - | - | 10620346
MAR06789: tyramine:oxygen oxidoreductase(deaminating)(flavin-containing) | H2O + O2 + tyramine → 4-hydroxyphenylacetaldehyde + H+ + H2O2 + NH3 | cytosol | 1.4.3.4, 1.4.3.21 | AOC1 or MAOB or AOC3 or AOC2 or MAOA | -
MAR06791: 4-Hydroxyphenylacetaldehyde:NADP+ oxidoreductase | 4-hydroxyphenylacetaldehyde + H2O + NADP+ → 4-hydroxyphenylacetate + 2 H+ + NADPH | cytosol | 1.2.1.5 | ALDH3B1 or ALDH3A1 or ALDH3B2 | -
MAR06792: 4-hydroxy-3-nitrophenylacetate to 4-hydroxyphenylacetate conversion | 4-hydroxy-3-nitrophenylacetate + 2 H+ ⇌ 4-hydroxyphenylacetate + nitrite | cytosol | - | - | 9586954
MAR08535: aryl sulfotransferase (PAPS) | PAPS + tyramine → H+ + PAP + tyramine-O-sulfate | cytosol | 2.8.2.1 | SULT1A1 or SULT1A2 or SULT1A4 or SULT1A3 | -
MAR11225: Formation of Dopamine | H+ + NADPH + O2 + tyramine → dopamine + H2O + NADP+ | cytosol | - | - | 23683503
MAR06798: glucuronosyltransferase (3,5,3-triiodo-L-thyronine-beta-D-glucuronoside) | 3,5,3-triiodo-L-thyronine-beta-D-glucuronoside + H+ + UDP ⇌ triiodothyronine + UDP-glucuronate | cytosol | 2.4.1.17 | UGT2B10 or UGT2A3 or UGT2B28 or UGT3A1 or UGT2B4 or UGT1A6 or UGT3A2 or UGT2B7 or UGT2A1 or UGT2B15 or UGT2B17 or UGT2B11 or UGT1A5 or UGT1A9 or UGT1A1 or UGT1A8 or UGT1A10 or UGT1A3 or UGT1A7 or UGT1A4 | 7263841, 8405382
MAR08534: aryl sulfotransferase (PAPS) | PAPS + triiodothyronine → 3,5,3-triiodothyronine-4-sulfate + H+ + PAP | cytosol | 2.8.2.1 | SULT1A1 or SULT1A2 or SULT1A4 or SULT1A3 | -
MAR02615: Glucuronosyltransferase | UDP-glucuronate + 3,5,3,5-Tetraiodothyroacetate → H+ + UDP + 3,5,3,5-Tetraiodothyroacetate-Beta-D-Glucuronoside | cytosol | 2.4.1.17 | UGT1A1 | 3090812, 7364927, 8070342, 9633995
MAR02619: Glucuronosyltransferase | UDP-glucuronate + 3,3,5-Triiodothyroacetate → H+ + UDP + 3,3,5-Triiodothyroacetate-Beta-D-Glucuronoside | cytosol | 2.4.1.17 | UGT1A1 | 2229315, 8070342, 9633995
MAR02628: Glucuronosyltransferase | UDP-glucuronate + 3,5,3-Triiodothyroacetate → H+ + UDP + 3,5,3-Triiodothyroacetate-Beta-D-Glucuronoside | cytosol | 2.4.1.17 | UGT1A1 | 2229315, 8070342, 9633995
MAR02632: Glucuronosyltransferase | UDP-glucuronate + 3,5-Diiodothyroacetate → H+ + UDP + 3,5-Diiodothyroacetate-Beta-D-Glucuronoside | cytosol | 2.4.1.17 | UGT1A1 | 2627761, 7410532, 8070342, 9633995
MAR06800: glucuronosyltransferase (3,5,3,5-tetraiodo-L-thyronine-beta-D-glucuronoside) | 3,5,3,5-tetraiodo-L-thyronine-beta-D-glucuronoside + H+ + UDP ⇌ thyroxine + UDP-glucuronate | cytosol | 2.4.1.17 | UGT2B10 or UGT2A3 or UGT2B28 or UGT3A1 or UGT2B4 or UGT1A6 or UGT3A2 or UGT2B7 or UGT2A1 or UGT2B15 or UGT2B17 or UGT2B11 or UGT1A5 or UGT1A9 or UGT1A1 or UGT1A8 or UGT1A10 or UGT1A3 or UGT1A7 or UGT1A4 | 7263841, 8405382
MAR06828: glucuronosyltransferase (3,3-diiodo-L-thyronine) | 3,3-diiodo-L-thyronine + UDP-glucuronate → 3,3-diiodo-L-thyronine-beta-D-glucuronoside + H+ + UDP | cytosol | 2.4.1.17 | UGT2B10 or UGT2A3 or UGT2B28 or UGT3A1 or UGT2B4 or UGT1A6 or UGT3A2 or UGT2B7 or UGT2A1 or UGT2B15 or UGT2B17 or UGT2B11 or UGT1A5 or UGT1A9 or UGT1A1 or UGT1A8 or UGT1A10 or UGT1A3 or UGT1A7 or UGT1A4 | 7263841
MAR06842: glucuronosyltransferase (3,5-diiodo-L-thyronine-beta-D-glucuronoside) | 3,5-diiodo-L-thyronine-beta-D-glucuronoside + H+ + UDP ⇌ 3,5-diiodo-L-thyronine + UDP-glucuronate | cytosol | 2.4.1.17 | UGT2B10 or UGT2A3 or UGT2B28 or UGT3A1 or UGT2B4 or UGT1A6 or UGT3A2 or UGT2B7 or UGT2A1 or UGT2B15 or UGT2B17 or UGT2B11 or UGT1A5 or UGT1A9 or UGT1A1 or UGT1A8 or UGT1A10 or UGT1A3 or UGT1A7 or UGT1A4 | 3988241, 7263841, 8333863
MAR06799: glucuronosyltransferase (triiodothyronine) | triiodothyronine + UDP-glucuronate → 3,5,3-triiodo-L-thyronine-beta-D-glucuronoside + H+ + UDP | endoplasmic reticulum | 2.4.1.17 | UGT2B10 or UGT2A3 or UGT2B28 or UGT3A1 or UGT2B4 or UGT1A6 or UGT3A2 or UGT2B7 or UGT2A1 or UGT2B15 or UGT2B17 or UGT2B11 or UGT1A5 or UGT1A9 or UGT1A1 or UGT1A8 or UGT1A10 or UGT1A3 or UGT1A7 or UGT1A4 | 7263841, 8405382
MAR06801: glucuronosyltransferase (thyroxine) | thyroxine + UDP-glucuronate → 3,5,3,5-tetraiodo-L-thyronine-beta-D-glucuronoside + H+ + UDP | endoplasmic reticulum | 2.4.1.17 | UGT2B10 or UGT2A3 or UGT2B28 or UGT3A1 or UGT2B4 or UGT1A6 or UGT3A2 or UGT2B7 or UGT2A1 or UGT2B15 or UGT2B17 or UGT2B11 or UGT1A5 or UGT1A9 or UGT1A1 or UGT1A8 or UGT1A10 or UGT1A3 or UGT1A7 or UGT1A4 | 7263841, 8405382
MAR06845: steroid sulfatase (3,5-diiodo-L-thyronine-4-O-sulfate) | 3,5-diiodo-L-thyronine-4-O-sulfate + H2O → 3,5-diiodo-L-thyronine + H+ + sulfate | cytosol | 3.1.6.2 | STS | 3988241, 8767510, 2765556, 7263841, 11861502
MAR06851: steroid sulfatase (3-monoiodo-L-thyronine-4-O-sulfate) | 3-monoiodo-L-thyronine-4-O-sulfate + H2O → 3-monoiodo-L-thyronine + H+ + sulfate | cytosol | 3.1.6.2 | STS | 3988241, 8767510, 2765556, 7263841, 11861502
MAR07701: NADPH:oxygen oxidoreductase | H+ + NADPH + O2 → H2O2 + NADP+ | cytosol | 1.11.1.-, 1.6.3.1 | DUOX1 or DUOX2 | -
MAR08037: alkane 1-monooxygenase (myristic acid) | H+ + myristic acid + NADPH + O2 → 14-hydroxytetradecanoic acid + H2O + NADP+ | cytosol | 1.14.15.3 | CYP4A22 or CYP4A11 | -
MAR08537: L-tyrosine,tetrahydrobiopterin:oxygen oxidoreductase(3-hydroxylating) | O2 + tetrahydrobiopterin + tyrosine → 4alpha-hydroxytetrahydrobiopterin + L-dopa | cytosol | 1.14.16.2 | TH | -
MAR06731: 3,4-Dihydroxy-L-phenylalanine carboxy-lyase | H+ + L-dopa → CO2 + dopamine | cytosol | 4.1.1.28 | DDC | -
MAR08542: 3,4-dihydroxy-L-phenylalanine:oxygen oxidoreductase | 2 L-dopa + O2 → 2 H2O + 2 L-dopaquinone | cytosol | 1.14.18.1 | TYR | -
MAR08541: 1,2-benzenediol:oxygen oxidoreductase | O2 + 2 tyrosine → 2 L-dopa | cytosol | 1.14.18.1 | TYR | -
MAR08875: transport of 6-deoxy-L-galactose (cytosol to lysosome) | 6-deoxy-L-galactose [lysosome] → 6-deoxy-L-galactose [cytosol] | several | - | - | -
MAR11224: Formation of Tyraminium | H+ + NADPH + O2 + phenethylamine → H2O + NADP+ + tyramine | cytosol | - | - | 23683503
MAR11458: Acetylation of Tyrosine | acetyl-CoA + tyrosine → CoA + H+ + N-Acetyl-Tyrosine | mitochondria | 2.3.1.1 | - | 7705801, 2507878, 11005799
MAR11467: Formation of vanilpyruvic acid from Vanilalanine | 3-O-methyldopa + AKG ⇌ glutamate + vanilpyruvic acid | cytosol | 2.6.1.2 | GPT2 or GPT | -
MAR11468: Formation of Vanil-Lactate | H+ + NADH + vanilpyruvic acid ⇌ NAD+ + Vanil-Lactate | cytosol | - | - | -
MAR11470: Acetylation of 3-Methoxy-Tyrosine | 3-O-methyldopa + acetyl-CoA → CoA + H+ + N-Acetylvanilalanine | mitochondria | - | - | -
MAR12014: Gamma-Glutamyltransferase | 5-S-glutathionyl-L-dopa + H2O ⇌ glutamate + 5-S-Cysteinylglycine Dopa | extracellular | 2.3.2.2 | GGT5 | 9195564
MAR12015: Cysteinylglycine Dipeptidase | H2O + 5-S-Cysteinylglycine Dopa → 5-S-cysteinyldopa + glycine | extracellular | - | - | 9195564
MAR06793: thyroid peroxidase (iodine) | iodine + tyrosine → 3-iodo-L-tyrosine + H+ + hydroiodic acid | cytosol | 1.11.1.8 | TPO | -
MAR06794: thyroid peroxidase (3-iodo-L-tyrosine) | 3-iodo-L-tyrosine + iodine → 3,5-diiodo-L-tyrosine + H+ + hydroiodic acid | cytosol | 1.11.1.8 | TPO | -
MAR06795: thyroid peroxidase (3,5-diiodo-L-tyrosine) | 2 3,5-diiodo-L-tyrosine + H2O2 → dehydroalanine + 2 H2O + thyroxine | cytosol | 1.11.1.8 | TPO | -
MAR06796: thyroid peroxidase (3,5-diiodo-L-tyrosine) | 3,5-diiodo-L-tyrosine + 3-iodo-L-tyrosine + H2O2 → dehydroalanine + 2 H2O + triiodothyronine | cytosol | 1.11.1.8 | TPO | -
MAR08543: thyroid peroxidase (3-iodo-L-tyrosine) | 3-iodo-L-tyrosine + iodine → 3,5-diiodo-L-tyrosine + H+ + iodide | cytosol | 1.11.1.8 | TPO | -
MAR06988: iodide:hydrogen-peroxide oxidoreductase | 2 H+ + H2O2 + 2 iodide → 2 H2O + iodine | cytosol | 1.11.1.8 | TPO | -
MAR08544: thyroid peroxidase (iodine) | iodine + tyrosine → 3-iodo-L-tyrosine + H+ + iodide | cytosol | 1.11.1.8 | TPO | -
MAR06829: 3,3-diiodo-L-thyronine sulfation | 3,3-diiodo-L-thyronine + PAPS → 3,3-diiodo-L-thyronine-4-O-sulfate + H+ + PAP | cytosol | 2.8.2.- | NDST1 or UST or CHST10 or SULT4A1 or CHST7 or HS2ST1 or CHST9 or GAL3ST2 or NDST3 or SULT1B1 or HS6ST3 or GAL3ST4 or SULT1C4 or SULT1C2 | 10199779, 9463486, 8767510, 11397879, 12039030
MAR06831: steroid sulfatase (3,3-diiodo-L-thyronine-4-O-sulfate) | 3,3-diiodo-L-thyronine-4-O-sulfate + H2O → 3,3-diiodo-L-thyronine + H+ + sulfate | cytosol | 3.1.6.2 | STS | 8767510, 2765556, 7263841, 11861502, 3988241
MAR12019: Leukoaminochrome Autoxidation | leukoaminochrome + O2 → H2O2 + 2,3-Dihydro-1H-Indole-5,6-Dione | cytosol | - | - | 22966478
MAR12020: Dt-Diaphorase: NADP Quinone Oxireductase | H+ + 2,3-Dihydro-1H-Indole-5,6-Dione + NADPH → leukoaminochrome + NADP+ | cytosol | 1.6.5.2 | NQO1 | 22966478
MAR12021: Dt-Diaphorase: NAD Quinone Oxireductase | H+ + 2,3-Dihydro-1H-Indole-5,6-Dione + NADH → leukoaminochrome + NAD+ | cytosol | 1.6.5.2 | NQO1 | 22966478